One subsystem of Generated by homology with MetaCyc database (JunGeng/Microbiota-D3), a genome-scale metabolic model of an organism or community that the file does not name: 3 reactions and 3 genes.

1. ribitol-5-phosphate cytidylyltransferase;D-ribitol-5-phosphate cytidylyltransferase, EC 2.7.7.40
   D-ribitol 5-phosphate + CTP + H+ => CDP-ribitol + diphosphate  (system)
   Genes: WP_003502948.1
   Rhea 12456; KEGG R02921

2. polyisoprenyl-teichoic acid--peptidoglycan teichoic acid transferase
   ditrans,octacis-undecaprenyldiphospho-N-acetyl-(N-acetylglucosaminyl)muramoyl-L-alanyl-gamma-D-isoglutaminyl-L-lysyl-(glycyl)5-D-alanyl-D-alanine + 4-O-[4-O-(D-alanyl)-2-O-(N-acetyl-glucosaminyl)-ribityl phosphate]n-(ribityl)-[di-(2R)-glycerophospho]-N-acetyl-beta-D-mannosaminyl-(1->4)-N-acetyl-alpha-D-glucosaminyl-diphospho-ditrans,octacis-undecaprenol + H2O => di-trans,octa-cis-undecaprenyl phosphate + 2 H+ + Rbo-P-Teichoic-aureus-peptidoglycan + di-trans,octa-cis-undecaprenyl diphosphate  (system)
   Genes: WP_003501395.1

3. UDP-N-acetylglucosamine 2-epimerase;UDP-N-acetyl glucosamine 2-epimerase, EC 5.1.3.14
   UDP-N-acetyl-alpha-D-glucosamine <=> UDP-N-acetyl-alpha-D-mannosamine  (system)
   Genes: WP_003497475.1
   Rhea 17216; KEGG R00420

Subsystem: poly(ribitol phosphate) wall teichoic acid biosynthesis II (S. aureus)